Vitamin B6 metabolism in Aerococcus viridans
Subsystem of KBase model GCF_001543285.1, a genome-scale metabolic model of Aerococcus viridans. It holds 7 reactions and 5 genes.
The model file names no subsystems; reactions are grouped by the subsystem or pathway that their identifiers have in BiGG, VMH, KEGG or MetaCyc, so a group may be only a fragment of its pathway.

1. D-erythrose 4-phosphate:NAD+ oxidoreductase, EC 1.2.1.72
   H2O + NAD + D-Erythrose4-phosphate -> NADH + 2 H+ + 4-Phosphoerythronate  (cytosol)
   Genes: gap and gap and gap

2. ATP:pyridoxal 5'-phosphotransferase, EC 2.7.1.35
   ATP + Pyridoxal <-> ADP + Pyridoxal phosphate + H+  (cytosol)
   Genes: AWM76_RS06550

3. O-Phospho-4-hydroxy-L-threonine phospho-lyase (adding water), EC 4.2.3.1
   H2O + 4-(Phosphonooxy)-threonine -> Phosphate + 4-Hydroxy-L-threonine  (cytosol)
   Genes: thrC

4. ATP:pyridoxine 5'-phosphotransferase, EC 2.7.1.-, 2.7.1.35
   ATP + Pyridoxol <-> ADP + H+ + Pyridoxine phosphate  (cytosol)
   Genes: AWM76_RS06550

5. ATP:pyridoxal 5'-phosphotransferase, EC 2.7.1.35
   ATP + PM <-> ADP + H+ + Pyridoxamine phosphate  (cytosol)
   Genes: AWM76_RS06550

6. Pyridoxal 5-phosphate synthase
   L-Glutamine + Glyceraldehyde3-phosphate + D-Ribulose5-phosphate -> 3 H2O + Phosphate + Pyridoxal phosphate + L-Glutamate + H+  (cytosol)
   Genes: pdxS

7. O-Phospho-4-hydroxy-L-threonine:2-oxoglutarate aminotransferase, EC 2.6.1.52
   2-Oxoglutarate + 4-(Phosphonooxy)-threonine <-> L-Glutamate + 2-Oxo-3-hydroxy-4-phosphobutanoate  (cytosol)
   Genes: serC

Genes: gap, AWM76_RS06550, thrC, pdxS, serC